A KEGG organism pathway
Organism: Escherichia coli clone D i2 (Prokaryotes > Bacteria > Enterobacteria > Escherichia)
Genes are placed on KEGG's reference pathway by orthology. The organism may not use every step.

[Reaction sequence 1]
1) UDP-glucose => UDP-glucuronate. UDP-glucose + H2O + 2 NAD+ <=> UDP-glucuronate + 2 NADH + 2 H+ (R00286, EC 1.1.1.22). Catalysed by UDPglucose 6-dehydrogenase: ugd (i02_2355), kfiD (i02_3373a).
2) UDP-glucuronate => UDP-L-Ara4O. UDP-glucuronate + NAD+ <=> UDP-L-Ara4O + CO2 + NADH + H+ (R07658, EC 1.1.1.305). Catalysed by UDP-4-amino-4-deoxy-L-arabinose formyltransferase / UDP-glucuronic acid dehydrogenase (UDP-4-keto-hexauronic acid decarboxylating): yfbG (i02_2596).
3) UDP-L-Ara4O => UDP-L-Ara4N. UDP-L-Ara4O + L-Glutamate <=> UDP-L-Ara4N + 2-Oxoglutarate (R07659, EC 2.6.1.87). Catalysed by UDP-4-amino-4-deoxy-L-arabinose-oxoglutarate aminotransferase: yfbE (i02_2594).
4) UDP-L-Ara4N => UDP-L-Ara4FN. 10-Formyltetrahydrofolate + UDP-L-Ara4N <=> Tetrahydrofolate + UDP-L-Ara4FN (R07660, EC 2.1.2.13). Catalysed by UDP-4-amino-4-deoxy-L-arabinose formyltransferase / UDP-glucuronic acid dehydrogenase (UDP-4-keto-hexauronic acid decarboxylating): yfbG.
5) UDP-L-Ara4FN => Undecaprenyl phosphate alpha-L-Ara4FN. UDP-L-Ara4FN + di-trans,poly-cis-Undecaprenyl phosphate <=> Undecaprenyl phosphate alpha-L-Ara4FN + UDP (R07661, EC 2.4.2.53). Catalysed by undecaprenyl-phosphate 4-deoxy-4-formamido-L-arabinose transferase: i02_2595.
6) Undecaprenyl phosphate alpha-L-Ara4FN => Undecaprenyl phosphate alpha-L-Ara4N. Undecaprenyl phosphate alpha-L-Ara4FN + H2O <=> Undecaprenyl phosphate alpha-L-Ara4N + Formate (R07662, EC 3.5.1.-). Catalysed by undecaprenyl phosphate-alpha-L-ara4FN deformylase: yfbH (i02_2597).

[Reaction sequence 2]
1) Sedoheptulose 7-phosphate <=> D-glycero-beta-D-manno-Heptose 7-phosphate (R05645, EC 5.3.1.28). Catalysed by D-sedoheptulose 7-phosphate isomerase: gmhA (i02_0352).
2) D-glycero-beta-D-manno-Heptose 7-phosphate => D-glycero-beta-D-manno-Heptose 1,7-bisphosphate. ATP + D-glycero-beta-D-manno-Heptose 7-phosphate <=> ADP + D-glycero-beta-D-manno-Heptose 1,7-bisphosphate (R05646, EC 2.7.1.167). Catalysed by D-beta-D-heptose 7-phosphate kinase / D-beta-D-heptose 1-phosphate adenosyltransferase: i02_3494.
3) D-glycero-beta-D-manno-Heptose 1,7-bisphosphate => D-glycero-beta-D-manno-Heptose 1-phosphate. D-glycero-beta-D-manno-Heptose 1,7-bisphosphate + H2O <=> D-glycero-beta-D-manno-Heptose 1-phosphate + Orthophosphate (R05647, EC 3.1.3.82). Catalysed by D-glycero-D-manno-heptose 1,7-bisphosphate phosphatase: yaeD (i02_0223).
4) D-glycero-beta-D-manno-Heptose 1-phosphate => ADP-D-glycero-beta-D-manno-heptose. ATP + D-glycero-beta-D-manno-Heptose 1-phosphate <=> Diphosphate + ADP-D-glycero-beta-D-manno-heptose (R05644, EC 2.7.7.70). Catalysed by D-beta-D-heptose 7-phosphate kinase / D-beta-D-heptose 1-phosphate adenosyltransferase: i02_3494.
5) ADP-D-glycero-beta-D-manno-heptose <=> ADP-L-glycero-beta-D-manno-heptose (R05176, EC 5.1.3.20). Catalysed by ADP-L-glycero-D-manno-heptose 6-epimerase: rfaD (i02_4107).

[Reaction sequence 3]
1) D-Ribulose 5-phosphate <=> D-Arabinose 5-phosphate. D-Arabinose 5-phosphate <=> D-Ribulose 5-phosphate (R01530, EC 5.3.1.13). Catalysed by arabinose-5-phosphate isomerase: i02_3128, i02_3368, i02_3641.
2) D-Arabinose 5-phosphate => 3-Deoxy-D-manno-octulosonate 8-phosphate. 3-Deoxy-D-manno-octulosonate 8-phosphate + Orthophosphate <=> Phosphoenolpyruvate + D-Arabinose 5-phosphate + H2O (R03254, EC 2.5.1.55). Catalysed by 2-dehydro-3-deoxyphosphooctonate aldolase (KDO 8-P synthase): kdsA (i02_1503).
3) 3-Deoxy-D-manno-octulosonate 8-phosphate => 3-Deoxy-D-manno-octulosonate. 3-Deoxy-D-manno-octulosonate 8-phosphate + H2O <=> 3-Deoxy-D-manno-octulosonate + Orthophosphate (R03350, EC 3.1.3.45). Catalysed by 3-deoxy-D-manno-octulosonate 8-phosphate phosphatase (KDO 8-P phosphatase): yrbI (i02_3642).
4) 3-Deoxy-D-manno-octulosonate => CMP-3-deoxy-D-manno-octulosonate. CTP + 3-Deoxy-D-manno-octulosonate <=> Diphosphate + CMP-3-deoxy-D-manno-octulosonate (R03351, EC 2.7.7.38). Catalysed by 3-deoxy-manno-octulosonate cytidylyltransferase (CMP-KDO synthetase): kdsB (i02_0968), i02_3371.

[Reaction sequence 4]
1) D-Glucose 1-phosphate => dTDP-glucose. dTTP + D-Glucose 1-phosphate <=> Diphosphate + dTDP-glucose (R02328, EC 2.7.7.24). Catalysed by glucose-1-phosphate thymidylyltransferase: rffH (i02_4302).
2) dTDP-glucose => dTDP-4-oxo-6-deoxy-D-glucose. dTDP-glucose <=> dTDP-4-oxo-6-deoxy-D-glucose + H2O (R06513, EC 4.2.1.46). Catalysed by dTDP-glucose 4,6-dehydratase: rffG (i02_4301).
3) dTDP-4-oxo-6-deoxy-D-glucose => dTDP-4-amino-4,6-dideoxy-D-galactose. dTDP-4-amino-4,6-dideoxy-D-galactose + 2-Oxoglutarate <=> dTDP-4-oxo-6-deoxy-D-glucose + L-Glutamate (R04438, EC 2.6.1.59). Catalysed by dTDP-4-amino-4,6-dideoxygalactose transaminase: wecE (i02_4304).
4) dTDP-4-amino-4,6-dideoxy-D-galactose => dTDP-4-acetamido-4,6-dideoxy-alpha-D-galactose. Acetyl-CoA + dTDP-4-amino-4,6-dideoxy-D-galactose <=> CoA + dTDP-4-acetamido-4,6-dideoxy-alpha-D-galactose (R10142, EC 2.3.1.210). Catalysed by dTDP-4-amino-4,6-dideoxy-D-galactose acyltransferase: wecD (i02_4303).

[Reaction sequence 5]
1) GDP-mannose => GDP-4-dehydro-6-deoxy-D-mannose. GDP-mannose <=> GDP-4-dehydro-6-deoxy-D-mannose + H2O (R00888, EC 4.2.1.47). Catalysed by GDPmannose 4,6-dehydratase: gmd (i02_2378).
2) GDP-4-dehydro-6-deoxy-D-mannose => GDP-L-fucose. GDP-L-fucose + NADP+ <=> GDP-4-dehydro-6-deoxy-D-mannose + NADPH + H+ (R05692, EC 1.1.1.271). Catalysed by GDP-L-fucose synthase: wcaG (i02_2377).

[Reaction sequence 6]
1) UDP-N-acetyl-alpha-D-glucosamine <=> UDP-N-acetyl-D-mannosamine (R00420, EC 5.1.3.14). Catalysed by UDP-N-acetylglucosamine 2-epimerase (non-hydrolysing): wecB (i02_4299).
2) UDP-N-acetyl-D-mannosamine => UDP-N-acetyl-D-mannosaminouronate. UDP-N-acetyl-D-mannosamine + 2 NAD+ + H2O <=> UDP-N-acetyl-D-mannosaminouronate + 2 NADH + 2 H+ (R03317, EC 1.1.1.336). Catalysed by UDP-N-acetyl-D-mannosaminuronic acid dehydrogenase: wecC (i02_4300).

[Reaction sequence 7 (genes listed for only part of it)]
1) Sedoheptulose 7-phosphate <=> D-glycero-alpha-D-manno-Heptose 7-phosphate (R09769, EC 5.3.1.28). Catalysed by D-sedoheptulose 7-phosphate isomerase: gmhA.
2) D-glycero-alpha-D-manno-Heptose 7-phosphate => D-glycero-alpha-D-manno-Heptose 1,7-bisphosphate. Reaction R09770. No gene is listed for this step.
3) D-glycero-alpha-D-manno-Heptose 1,7-bisphosphate => D-glycero-alpha-D-manno-Heptose 1-phosphate. D-glycero-alpha-D-manno-Heptose 1,7-bisphosphate + H2O <=> D-glycero-alpha-D-manno-Heptose 1-phosphate + Orthophosphate (R09771, EC 3.1.3.83). Catalysed by D-glycero-D-manno-heptose 1,7-bisphosphate phosphatase: yaeD.
4) D-glycero-alpha-D-manno-Heptose 1-phosphate => GDP-D-glycero-alpha-D-manno-heptose. Reaction R09772. No gene is listed for this step.

[Further reactions]
- N-Acetyl-D-mannosamine => N-Acetyl-D-mannosamine 6-phosphate. ATP + N-Acetyl-D-mannosamine <=> ADP + N-Acetyl-D-mannosamine 6-phosphate (R02705, EC 2.7.1.60). Catalysed by N-acylmannosamine kinase: i02_3333, i02_3660.
- D-Mannose 1-phosphate <=> GDP-mannose. GTP + D-Mannose 1-phosphate <=> Diphosphate + GDP-mannose (R00885, EC 2.7.7.13). Catalysed by mannose-1-phosphate guanylyltransferase: i02_2358, cpsB (i02_2374).
- N-Acetylneuraminate => N-Acetyl-D-mannosamine. N-Acetylneuraminate <=> N-Acetyl-D-mannosamine + Pyruvate (R01811, EC 4.1.3.3). Catalysed by N-acetylneuraminate lyase: i02_3334, nanA (i02_3663).
- D-Glucose 1-phosphate <=> UDP-glucose. UTP + D-Glucose 1-phosphate <=> Diphosphate + UDP-glucose (R00289, EC 2.7.7.9). Catalysed by UTP--glucose-1-phosphate uridylyltransferase: galU (i02_1531), galF (i02_2366).
- N-Acetyl-alpha-D-glucosamine 1-phosphate => UDP-N-acetyl-alpha-D-glucosamine. UTP + N-Acetyl-alpha-D-glucosamine 1-phosphate <=> Diphosphate + UDP-N-acetyl-alpha-D-glucosamine (R00416, EC 2.7.7.23). Catalysed by bifunctional UDP-N-acetylglucosamine pyrophosphorylase / glucosamine-1-phosphate N-acetyltransferase: glmU (i02_4247).

[Compounds on the reference map, across all species]
UDP-glucose; UDP-N-acetyl-alpha-D-glucosamine; UDP-alpha-D-galactose; D-Fructose 6-phosphate; GDP-mannose; D-Glucose 1-phosphate; CMP-N-acetylneuraminate; UDP-glucuronate; UDP-N-acetyl-D-galactosamine; N-Acetylneuraminate; D-Mannose 6-phosphate; GDP-L-fucose; CDP-glucose; UDP-D-galacturonate; D-Mannose 1-phosphate; N-Acetyl-D-mannosamine; dTDP-4-dehydro-beta-L-rhamnose; dTDP-glucose; UDP-N-acetyl-D-mannosamine; CDP-4-dehydro-6-deoxy-D-glucose; GDP-4-dehydro-6-deoxy-D-mannose; CDP-abequose; UDP-L-iduronate; GDP-6-deoxy-D-talose; GDP-6-deoxy-D-mannose; dTDP-6-deoxy-beta-L-talose; dTDP-L-rhamnose; CDP-3,6-dideoxy-D-glucose; CDP-3,6-dideoxy-D-mannose; UDP-alpha-D-galactofuranose; dTDP-4-amino-4,6-dideoxy-D-glucose; CDP-4-dehydro-3,6-dideoxy-D-glucose; dTDP-4-amino-4,6-dideoxy-D-galactose; N-Acetyl-alpha-D-glucosamine 1-phosphate; UDP-N-acetyl-2-amino-2-deoxy-D-glucuronate; UDP-2-acetamido-4-dehydro-2,6-dideoxyglucose; UDP-2-acetamido-4-amino-2,4,6-trideoxy-alpha-D-glucose; dTDP-4-acetamido-4,6-dideoxy-D-glucose; UDP-N-acetyl-D-mannosaminouronate; dTDP-D-fucose; dTDP-4-oxo-6-deoxy-D-glucose; dTDP-3-oxo-6-deoxy-D-glucose; dTDP-3-amino-3,6-dideoxy-D-glucose; UDP-N-acetyl-D-galactosaminuronic acid; CDP-4-dehydro-3,6-dideoxy-D-glucose epimer; CDP-ascarylose; UDP-2,3-diacetamido-2,3-dideoxy-alpha-D-glucuronate; UDP-2,3-diacetamido-2,3-dideoxy-alpha-D-mannuronate; UDP-2-acetamido-2,6-dideoxy-beta-L-arabino-hexos-4-ulose; dTDP-3-amino-3,6-dideoxy-alpha-D-galactopyranose; dTDP-3-dehydro-6-deoxy-alpha-D-galactopyranose; UDP-4-amino-4,6-dideoxy-N-acetyl-beta-L-altrosamine; UDP-2,4-bis(acetamido)-2,4,6-trideoxy-beta-L-altropyranose; 2,4-Bis(acetamido)-2,4,6-trideoxy-beta-L-altropyranose; Pseudaminic acid; CMP-pseudaminic acid; dTDP-3-acetamido-3,6-dideoxy-alpha-D-galactopyranose; UDP-2-acetamido-3-amino-2,3-dideoxy-alpha-D-glucuronate; UDP-2-acetamido-2-deoxy-alpha-D-ribo-hex-3-uluronate; dTDP-4-acetamido-4,6-dideoxy-alpha-D-galactose; GDP-4-dehydro-3,6-dideoxy-alpha-D-mannose; GDP-beta-L-colitose; GDP-4-amino-4,6-dideoxy-alpha-D-mannose; GDP-4-acetamido-4,6-dideoxy-alpha-D-mannose; dTDP-alpha-D-fucofuranose; UDP-2-acetamido-2,6-dideoxy-beta-L-talose; UDP-2-acetamido-2,6-dideoxy-beta-L-lyxo-4-hexulose; UDP-N-acetyl-beta-L-fucosamine; UDP-2-acetamido-2-deoxy-alpha-D-galacturonamide; UDP-2,3-dideoxy-2-acetamido-3-acetamidino-alpha-D-mannuronic acid; UDP-2-acetamido-4-(D-alanylamino)-2,4,6-trideoxy-alpha-D-glucopyranose; UDP-2-acetamido-4-(D-alanylamino)-2,4,6-trideoxy-alpha-D-mannopyranose; 2-Acetamido-4-(D-alanylamino)-2,4,6-trideoxy-D-mannopyranose; 5-N-Acetyl-7-N-(D-alanyl)-legionaminic acid; CMP-5-N-acetyl-7-N-(D-alanyl)-legionaminic acid; UDP-2,4-diacetamido-2,4,6-trideoxy-beta-L-idose; UDP-2,4-diacetamido-2,4,6-trideoxy-beta-L-gulose; 2,4-Diacetamido-2,4,6-trideoxy-beta-L-gulose; 5,7-Diacetamido-3,5,7,9-tetradeoxy-L-glycero-D-galacto-non-2-ulosonic acid; CMP-5,7-diacetamido-3,5,7,9-tetradeoxy-L-glycero-D-galacto-non-2-ulosonic acid; dTDP-3-acetamido-3,6-dideoxy-alpha-D-glucose; UDP-2-acetamido-2,6-dideoxy-beta-L-mannose; UDP-2-acetamido-2,6-dideoxy-beta-L-glucose; UDP-2-acetamido-2,6-dideoxy-alpha-D-galactose; UDP-2-acetamido-2,6-dideoxy-alpha-D-glucose; UDP-2,6-dideoxy-2-acetamidino-beta-L-galactose; UDP-4-amino-4,6-dideoxy-N-acetyl-beta-L-idosamine; GDP-N-formyl-alpha-D-perosamine; UDP-2-acetamido-4-amino-2,4,6-trideoxy-D-galactose; UDP-2-acetamido-2-deoxy-L-altruronic acid

This pathway is O-Antigen nucleotide sugar biosynthesis - Escherichia coli clone D i2.
KEGG pathway eld00541
Class: Metabolism > Glycan biosynthesis and metabolism

The O-antigen is a repetitive glycan polymer with a repeat unit of two to six sugar residues, and comprises the outermost and immunogenic domain of the lipopolysaccharide (map00540). Most of the sugar residues are derived from nucleotide sugars and the genes for their biosynthesis seem to be well conserved among Gram-negative bacterial species. They include UDP-sugars synthesized from Glc-1P via UDP-Glc or from GlcNAc-1P via UDP-GlcNAc, GDP-sugars synthesized from Fru-6P via GDP-Man, and dTDP-sugars and CDP-sugars synthesized from Glc-1P via dTDP-Glc and CDP-Glc, respectively. CMP-sugars are also synthesized from UDP-GlcNAc. The O-antigen nucleotide sugar biosynthesis genes often form gene clusters with glycosyltransferase genes and other processing genes such as for translocation and polymerization.

[Modules complete in this genome]
- CMP-KDO biosynthesis, ribulose-5P => CMP-KDO (M00063)
- ADP-LDmanHep biosynthesis, sedoheptulose-7P => ADP-LDmanHep (M00064)
- Und-P-alpha-L-Ara4N biosynthesis, UDP-Glc => UDP-L-Ara4FN => Und-P-alpha-L-Ara4N (M00761)
- GDP-L-Fuc biosynthesis, GDP-Man => GDP-L-Fuc (M01016)
- UDP-ManNAcA biosynthesis, UDP-GlcNAc => UDP-ManNAcA (M01014)
- dTDP-D-Fuc4NAc biosynthesis, Glc-1P => dTDP-D-Fuc4NAc (M01025)

[Related pathways]
- Amino sugar and nucleotide sugar metabolism
